iLca12A_640 (Fxe/biomodels): Glycolysis and Gluconeogenesis, including Archaeal enzymes | Formaldehyde assimilation: Ribulose monophosphate pathway | Glycolysis and Gluconeogenesis | Sucrose Metabolism
Organism: an organism or community that the file does not name
3 reactions and 1 gene.

- D-glucose-6-phosphate <-> D-fructose-6-phosphate in the cytoplasm. D-Glucose-6-phosphate ketol-isomerase (EC 5.3.1.9), encoded by peg1019.
- beta-D-Glucose 6-phosphate <-> D-fructose-6-phosphate in the cytoplasm. beta-D-Glucose 6-phosphate ketol-isomerase (EC 5.3.1.9), encoded by peg1019.
- D-glucose-6-phosphate <-> beta-D-Glucose 6-phosphate in the cytoplasm. alpha-D-Glucose 6-phosphate ketol-isomerase (EC 5.1.3.15, 5.3.1.9), encoded by peg1019.